Path2Models BMID000000142842: D-Glutamine and D-glutamate metabolism
Organism: Thiocystis violascens (strain ATCC 17096 / DSM 198 / 6111)
7 reactions and 8 genes.
The model assigns no subsystems; reactions are grouped by the KEGG pathway of their KEGG reaction, so a group may be only a fragment of its pathway. Arrows are two-way because the pipeline did not curate directions.

1. L-Glutamine amidohydrolase, EC 1.4.1.13, 1.4.7.1, 3.5.1.2, 3.5.1.38, 4.3.3.6, 6.3.5.4, 6.3.5.5
   H2O + L-glutamine zwitterion <-> NH4(+) + L-glutamate  (intracellular)
   Genes: Thivi_1403 or Thivi_2797

2. glutamate racemase, EC 5.1.1.3
   L-glutamate <-> D-glutamate  (intracellular)
   Genes: Thivi_3789

3. UDP-N-acetylmuramoyl-L-alanine:D-glutamate ligase(ADP-forming), EC 6.3.2.9
   H(+) + ADP + phosphate + UDP-N-acetylmuramoyl-L-alanyl-D-glutamate(4-) <-> UDP-N-acetylmuramoyl-L-alaninate(3-) + ATP + D-glutamate  (intracellular)
   Genes: Thivi_2321

4. D-Glutamine amidohydrolase, EC 3.5.1.2, 3.5.1.35, 3.5.1.38
   NH4(+) + D-glutamate <-> D-glutamine + H2O  (intracellular)
   Genes: Thivi_1403

5. UDP-N-acetylmuramate:L-alanine ligase (ADP-forming), EC 6.3.2.8
   H(+) + UDP-N-acetylmuramoyl-L-alaninate(3-) + ADP + phosphate <-> ATP + L-alanine zwitterion + UDP-N-acetyl-alpha-D-muramate  (intracellular)
   Genes: Thivi_2318

6. L-glutamate:NAD+ oxidoreductase (deaminating), EC 1.4.1.2, 1.4.1.3, 1.4.1.4
   H2O + NAD(+) + L-glutamate <-> H(+) + NADH(2-) + NH4(+) + 2-oxoglutarate  (intracellular)
   Genes: Thivi_2619 or Thivi_2860 or Thivi_2861

7. L-Glutamate:NADP+ oxidoreductase (deaminating), EC 1.4.1.13, 1.4.1.2, 1.4.1.3, 1.4.1.4
   H2O + NADP(+) + L-glutamate <-> H(+) + NH4(+) + 2-oxoglutarate + NADPH  (intracellular)
   Genes: Thivi_2619 or Thivi_2860 or Thivi_2861

Genes: Thivi_1403, Thivi_2797, Thivi_2318, Thivi_2321, Thivi_3789, Thivi_2619, Thivi_2860, Thivi_2861